Carnitine shuttle (mitochondrial) in Homo sapiens (part 1 of 2)
Subsystem of ecModel (SysBioChalmers/EnzymeConstrained_humanModels), a genome-scale metabolic model of Homo sapiens. It holds 425 reactions and 6 genes.

1. HMR_0160
   L-carnitine [cytosol] + O-butanoylcarnitine [mitochondria] => L-carnitine [mitochondria] + O-butanoylcarnitine [cytosol]
   Genes: SLC25A20

2. HMR_0162
   L-carnitine [mitochondria] + L-octanoylcarnitine [cytosol] => L-carnitine [cytosol] + L-octanoylcarnitine [mitochondria]
   Genes: SLC25A20

3. HMR_2596
   L-carnitine [cytosol] + O-propanoylcarnitine [mitochondria] => L-carnitine [mitochondria] + O-propanoylcarnitine [cytosol]
   Genes: SLC25A20 or SLC25A29

4. HMR_2592
   L-carnitine [mitochondria] + O-acetylcarnitine [cytosol] => L-carnitine [cytosol] + O-acetylcarnitine [mitochondria]
   Genes: SLC25A20 or SLC25A29

5. HMR 2603
   dodecanoylcarnitine [mitochondria] + L-carnitine [cytosol] => dodecanoylcarnitine [cytosol] + L-carnitine [mitochondria]
   Genes: SLC25A20 or SLC25A29 or SLC22A4

6. (reversible)
   dodecanoylcarnitine [cytosol] + L-carnitine [mitochondria] => dodecanoylcarnitine [mitochondria] + L-carnitine [cytosol]
   Genes: SLC25A20 or SLC25A29 or SLC22A4

7. (arm)
   CoA + dodecanoylcarnitine => pmet_HMR_2604  (mitochondria)
   Genes: CRAT or CPT2

8. (No1)
   7.215e-06 prot_P43155 [extracellular] + pmet_HMR_2604 [mitochondria] => lauroyl-CoA [mitochondria] + L-carnitine [mitochondria]
   Genes: CRAT

9. (reversible) (arm)
   lauroyl-CoA + L-carnitine => pmet_HMR_2604_REV  (mitochondria)
   Genes: CRAT or CPT2

10. (reversible) (No1)
   7.215e-06 prot_P43155 [extracellular] + pmet_HMR_2604_REV [mitochondria] => CoA [mitochondria] + dodecanoylcarnitine [mitochondria]
   Genes: CRAT

11. (reversible) (No2)
   0.0057438 prot_P23786 [extracellular] + pmet_HMR_2604_REV [mitochondria] => CoA [mitochondria] + dodecanoylcarnitine [mitochondria]
   Genes: CPT2

12. HMR_2600
   L-carnitine [mitochondria] + malonyl-carnitin [cytosol] => L-carnitine [cytosol] + malonyl-carnitin [mitochondria]
   Genes: SLC25A20 or SLC25A29 or SLC22A4

13. HMR_2606
   L-carnitine [cytosol] + tridecanoylcarnitine [mitochondria] => L-carnitine [mitochondria] + tridecanoylcarnitine [cytosol]
   Genes: SLC25A20 or SLC25A29 or SLC22A4

14. HMR 2667
   (9E)-octadecenoylcarnitine [cytosol] + L-carnitine [mitochondria] => (9E)-octadecenoylcarnitine [mitochondria] + L-carnitine [cytosol]
   Genes: SLC25A20 or SLC25A29 or SLC22A4

15. (reversible)
   (9E)-octadecenoylcarnitine [mitochondria] + L-carnitine [cytosol] => (9E)-octadecenoylcarnitine [cytosol] + L-carnitine [mitochondria]
   Genes: SLC25A20 or SLC25A29 or SLC22A4

16. HMR 2673
   (6Z,9Z)-octadecadienoylcarnitine [cytosol] + L-carnitine [mitochondria] => (6Z,9Z)-octadecadienoylcarnitine [mitochondria] + L-carnitine [cytosol]
   Genes: SLC25A20 or SLC25A29 or SLC22A4

17. (reversible)
   (6Z,9Z)-octadecadienoylcarnitine [mitochondria] + L-carnitine [cytosol] => (6Z,9Z)-octadecadienoylcarnitine [cytosol] + L-carnitine [mitochondria]
   Genes: SLC25A20 or SLC25A29 or SLC22A4

18. HMR 2691
   (8Z,11Z)-eicosadienoylcarnitine [cytosol] + L-carnitine [mitochondria] => (8Z,11Z)-eicosadienoylcarnitine [mitochondria] + L-carnitine [cytosol]
   Genes: SLC25A20 or SLC25A29 or SLC22A4

19. (reversible)
   (8Z,11Z)-eicosadienoylcarnitine [mitochondria] + L-carnitine [cytosol] => (8Z,11Z)-eicosadienoylcarnitine [cytosol] + L-carnitine [mitochondria]
   Genes: SLC25A20 or SLC25A29 or SLC22A4

20. HMR 2695
   (5Z,8Z,11Z)-eicosatrienoylcarnitine [cytosol] + L-carnitine [mitochondria] => (5Z,8Z,11Z)-eicosatrienoylcarnitine [mitochondria] + L-carnitine [cytosol]
   Genes: SLC25A20 or SLC25A29 or SLC22A4

21. (reversible)
   (5Z,8Z,11Z)-eicosatrienoylcarnitine [mitochondria] + L-carnitine [cytosol] => (5Z,8Z,11Z)-eicosatrienoylcarnitine [cytosol] + L-carnitine [mitochondria]
   Genes: SLC25A20 or SLC25A29 or SLC22A4

22. HMR 2715
   (6Z,9Z,12Z,15Z)-octadecatetraenoylcarnitine [cytosol] + L-carnitine [mitochondria] => (6Z,9Z,12Z,15Z)-octadecatetraenoylcarnitine [mitochondria] + L-carnitine [cytosol]
   Genes: SLC25A20 or SLC25A29 or SLC22A4

23. (reversible)
   (6Z,9Z,12Z,15Z)-octadecatetraenoylcarnitine [mitochondria] + L-carnitine [cytosol] => (6Z,9Z,12Z,15Z)-octadecatetraenoylcarnitine [cytosol] + L-carnitine [mitochondria]
   Genes: SLC25A20 or SLC25A29 or SLC22A4

24. HMR 2718
   (8Z,11Z,14Z,17Z)-eicosatetraenoylcarnitine [cytosol] + L-carnitine [mitochondria] => (8Z,11Z,14Z,17Z)-eicosatetraenoylcarnitine [mitochondria] + L-carnitine [cytosol]
   Genes: SLC25A20 or SLC25A29 or SLC22A4

25. (reversible)
   (8Z,11Z,14Z,17Z)-eicosatetraenoylcarnitine [mitochondria] + L-carnitine [cytosol] => (8Z,11Z,14Z,17Z)-eicosatetraenoylcarnitine [cytosol] + L-carnitine [mitochondria]
   Genes: SLC25A20 or SLC25A29 or SLC22A4

26. HMR 2722
   (5Z,8Z,11Z,14Z,17Z)-eicosapentaenoylcarnitine [cytosol] + L-carnitine [mitochondria] => (5Z,8Z,11Z,14Z,17Z)-eicosapentaenoylcarnitine [mitochondria] + L-carnitine [cytosol]
   Genes: SLC25A20 or SLC25A29 or SLC22A4

27. (reversible)
   (5Z,8Z,11Z,14Z,17Z)-eicosapentaenoylcarnitine [mitochondria] + L-carnitine [cytosol] => (5Z,8Z,11Z,14Z,17Z)-eicosapentaenoylcarnitine [cytosol] + L-carnitine [mitochondria]
   Genes: SLC25A20 or SLC25A29 or SLC22A4

28. HMR 2727
   (7Z,10Z,13Z,16Z,19Z)-docosapentaenoylcarnitine [cytosol] + L-carnitine [mitochondria] => (7Z,10Z,13Z,16Z,19Z)-docosapentaenoylcarnitine [mitochondria] + L-carnitine [cytosol]
   Genes: SLC25A20 or SLC25A29 or SLC22A4

29. (reversible)
   (7Z,10Z,13Z,16Z,19Z)-docosapentaenoylcarnitine [mitochondria] + L-carnitine [cytosol] => (7Z,10Z,13Z,16Z,19Z)-docosapentaenoylcarnitine [cytosol] + L-carnitine [mitochondria]
   Genes: SLC25A20 or SLC25A29 or SLC22A4

30. HMR 2734
   (11Z,14Z,17Z)-eicosatrienoylcarnitine [cytosol] + L-carnitine [mitochondria] => (11Z,14Z,17Z)-eicosatrienoylcarnitine [mitochondria] + L-carnitine [cytosol]
   Genes: SLC25A20 or SLC25A29 or SLC22A4

31. (reversible)
   (11Z,14Z,17Z)-eicosatrienoylcarnitine [mitochondria] + L-carnitine [cytosol] => (11Z,14Z,17Z)-eicosatrienoylcarnitine [cytosol] + L-carnitine [mitochondria]
   Genes: SLC25A20 or SLC25A29 or SLC22A4

32. HMR 2737
   13,16,19-docosatrienoylcarnitine [cytosol] + L-carnitine [mitochondria] => 13,16,19-docosatrienoylcarnitine [mitochondria] + L-carnitine [cytosol]
   Genes: SLC25A20 or SLC25A29 or SLC22A4

33. (reversible)
   13,16,19-docosatrienoylcarnitine [mitochondria] + L-carnitine [cytosol] => 13,16,19-docosatrienoylcarnitine [cytosol] + L-carnitine [mitochondria]
   Genes: SLC25A20 or SLC25A29 or SLC22A4

34. HMR 2740
   10,13,16,19-docosatetraenoylcarnitine [cytosol] + L-carnitine [mitochondria] => 10,13,16,19-docosatetraenoylcarnitine [mitochondria] + L-carnitine [cytosol]
   Genes: SLC25A20 or SLC25A29 or SLC22A4

35. (reversible)
   10,13,16,19-docosatetraenoylcarnitine [mitochondria] + L-carnitine [cytosol] => 10,13,16,19-docosatetraenoylcarnitine [cytosol] + L-carnitine [mitochondria]
   Genes: SLC25A20 or SLC25A29 or SLC22A4

36. HMR 2764
   (4Z,7Z,10Z,13Z,16Z)-docosapentaenoylcarnitine [cytosol] + L-carnitine [mitochondria] => (4Z,7Z,10Z,13Z,16Z)-docosapentaenoylcarnitine [mitochondria] + L-carnitine [cytosol]
   Genes: SLC25A20 or SLC25A29 or SLC22A4

37. (reversible)
   (4Z,7Z,10Z,13Z,16Z)-docosapentaenoylcarnitine [mitochondria] + L-carnitine [cytosol] => (4Z,7Z,10Z,13Z,16Z)-docosapentaenoylcarnitine [cytosol] + L-carnitine [mitochondria]
   Genes: SLC25A20 or SLC25A29 or SLC22A4

38. HMR 2772
   (13Z,16Z)-docosadienoylcarnitine [cytosol] + L-carnitine [mitochondria] => (13Z,16Z)-docosadienoylcarnitine [mitochondria] + L-carnitine [cytosol]
   Genes: SLC25A20 or SLC25A29 or SLC22A4

39. (reversible)
   (13Z,16Z)-docosadienoylcarnitine [mitochondria] + L-carnitine [cytosol] => (13Z,16Z)-docosadienoylcarnitine [cytosol] + L-carnitine [mitochondria]
   Genes: SLC25A20 or SLC25A29 or SLC22A4

40. HMR 2775
   10,13,16-docosatrienoylcarnitine [cytosol] + L-carnitine [mitochondria] => 10,13,16-docosatrienoylcarnitine [mitochondria] + L-carnitine [cytosol]
   Genes: SLC25A20 or SLC25A29 or SLC22A4

41. (reversible)
   10,13,16-docosatrienoylcarnitine [mitochondria] + L-carnitine [cytosol] => 10,13,16-docosatrienoylcarnitine [cytosol] + L-carnitine [mitochondria]
   Genes: SLC25A20 or SLC25A29 or SLC22A4

42. HMR_3519
   4(R),8-dimethyl-nonanoyl-CoA + L-carnitine => 4,8-dimethylnonanoylcarnitine + CoA  (mitochondria)

43. (reversible)
   4,8-dimethylnonanoylcarnitine + CoA => 4(R),8-dimethyl-nonanoyl-CoA + L-carnitine  (mitochondria)

44. (reversible)
   L-carnitine [mitochondria] + O-butanoylcarnitine [cytosol] => L-carnitine [cytosol] + O-butanoylcarnitine [mitochondria]
   Genes: SLC25A20

45. HMR 2609
   L-carnitine [cytosol] + tetradecanoylcarnitine [mitochondria] => L-carnitine [mitochondria] + tetradecanoylcarnitine [cytosol]
   Genes: SLC25A20 or SLC25A29 or SLC22A4

46. (reversible)
   L-carnitine [mitochondria] + O-propanoylcarnitine [cytosol] => L-carnitine [cytosol] + O-propanoylcarnitine [mitochondria]
   Genes: SLC25A20 or SLC25A29

47. HMR_2612
   L-carnitine [cytosol] + tetradecenoylcarnitine(5) [mitochondria] => L-carnitine [mitochondria] + tetradecenoylcarnitine(5) [cytosol]
   Genes: SLC25A20 or SLC25A29 or SLC22A4

48. (reversible)
   L-carnitine [mitochondria] + tridecanoylcarnitine [cytosol] => L-carnitine [cytosol] + tridecanoylcarnitine [mitochondria]
   Genes: SLC25A20 or SLC25A29 or SLC22A4

49. HMR_2616
   L-carnitine [cytosol] + tetradecenoylcarnitine(7) [mitochondria] => L-carnitine [mitochondria] + tetradecenoylcarnitine(7) [cytosol]
   Genes: SLC25A20 or SLC25A29 or SLC22A4

50. (reversible)
   L-carnitine [mitochondria] + tetradecanoylcarnitine [cytosol] => L-carnitine [cytosol] + tetradecanoylcarnitine [mitochondria]
   Genes: SLC25A20 or SLC25A29 or SLC22A4

51. HMR 2621
   L-carnitine [cytosol] + tetradecenoylcarnitine(9) [mitochondria] => L-carnitine [mitochondria] + tetradecenoylcarnitine(9) [cytosol]
   Genes: SLC25A20 or SLC25A29 or SLC22A4

52. (reversible)
   L-carnitine [mitochondria] + tetradecenoylcarnitine(5) [cytosol] => L-carnitine [cytosol] + tetradecenoylcarnitine(5) [mitochondria]
   Genes: SLC25A20 or SLC25A29 or SLC22A4

53. HMR 2624
   L-carnitine [cytosol] + pentadecanoylcarnitine [mitochondria] => L-carnitine [mitochondria] + pentadecanoylcarnitine [cytosol]
   Genes: SLC25A20 or SLC25A29 or SLC22A4

54. (reversible)
   L-carnitine [mitochondria] + tetradecenoylcarnitine(7) [cytosol] => L-carnitine [cytosol] + tetradecenoylcarnitine(7) [mitochondria]
   Genes: SLC25A20 or SLC25A29 or SLC22A4

55. HMR_2629
   L-carnitine [cytosol] + L-palmitoylcarnitine [mitochondria] => L-carnitine [mitochondria] + L-palmitoylcarnitine [cytosol]
   Genes: SLC25A20 or SLC25A29 or SLC22A4

56. (reversible)
   L-carnitine [mitochondria] + tetradecenoylcarnitine(9) [cytosol] => L-carnitine [cytosol] + tetradecenoylcarnitine(9) [mitochondria]
   Genes: SLC25A20 or SLC25A29 or SLC22A4

57. HMR 2634
   hexadecenoylcarnitine(9) [mitochondria] + L-carnitine [cytosol] => hexadecenoylcarnitine(9) [cytosol] + L-carnitine [mitochondria]
   Genes: SLC25A20 or SLC25A29 or SLC22A4

58. (reversible)
   hexadecenoylcarnitine(9) [cytosol] + L-carnitine [mitochondria] => hexadecenoylcarnitine(9) [mitochondria] + L-carnitine [cytosol]
   Genes: SLC25A20 or SLC25A29 or SLC22A4

59. (reversible) (arm)
   CoA + hexadecenoylcarnitine(9) => pmet_HMR_2635_REV  (mitochondria)
   Genes: CRAT or CPT2

60. (reversible) (No1)
   7.215e-06 prot_P43155 [extracellular] + pmet_HMR_2635_REV [mitochondria] => 7-hexadecenoyl-CoA [mitochondria] + L-carnitine [mitochondria]
   Genes: CRAT

61. (arm)
   7-hexadecenoyl-CoA + L-carnitine => pmet_HMR_2635  (mitochondria)
   Genes: CRAT or CPT2

62. (No1)
   7.215e-06 prot_P43155 [extracellular] + pmet_HMR_2635 [mitochondria] => CoA [mitochondria] + hexadecenoylcarnitine(9) [mitochondria]
   Genes: CRAT

63. (No2)
   0.0057438 prot_P23786 [extracellular] + pmet_HMR_2635 [mitochondria] => CoA [mitochondria] + hexadecenoylcarnitine(9) [mitochondria]
   Genes: CPT2

64. (reversible)
   L-carnitine [mitochondria] + pentadecanoylcarnitine [cytosol] => L-carnitine [cytosol] + pentadecanoylcarnitine [mitochondria]
   Genes: SLC25A20 or SLC25A29 or SLC22A4

65. HMR_2638
   L-carnitine [cytosol] + palmitoleoyl-carnitine [mitochondria] => L-carnitine [mitochondria] + palmitoleoyl-carnitine [cytosol]
   Genes: SLC25A20 or SLC25A29 or SLC22A4

66. (reversible)
   L-carnitine [mitochondria] + L-palmitoylcarnitine [cytosol] => L-carnitine [cytosol] + L-palmitoylcarnitine [mitochondria]
   Genes: SLC25A20 or SLC25A29 or SLC22A4

67. HMR 2644
   heptadecanoylcarnitine [mitochondria] + L-carnitine [cytosol] => heptadecanoylcarnitine [cytosol] + L-carnitine [mitochondria]
   Genes: SLC25A20 or SLC25A29 or SLC22A4

68. (reversible)
   heptadecanoylcarnitine [cytosol] + L-carnitine [mitochondria] => heptadecanoylcarnitine [mitochondria] + L-carnitine [cytosol]
   Genes: SLC25A20 or SLC25A29 or SLC22A4

69. (arm)
   CoA + heptadecanoylcarnitine => pmet_HMR_2646  (mitochondria)
   Genes: CRAT or CPT2

70. (No1)
   7.215e-06 prot_P43155 [extracellular] + pmet_HMR_2646 [mitochondria] => heptadecanoyl-CoA [mitochondria] + L-carnitine [mitochondria]
   Genes: CRAT

71. (reversible) (arm)
   heptadecanoyl-CoA + L-carnitine => pmet_HMR_2646_REV  (mitochondria)
   Genes: CRAT or CPT2

72. (reversible) (No1)
   7.215e-06 prot_P43155 [extracellular] + pmet_HMR_2646_REV [mitochondria] => CoA [mitochondria] + heptadecanoylcarnitine [mitochondria]
   Genes: CRAT

73. (reversible) (No2)
   0.0057438 prot_P23786 [extracellular] + pmet_HMR_2646_REV [mitochondria] => CoA [mitochondria] + heptadecanoylcarnitine [mitochondria]
   Genes: CPT2

74. (reversible)
   L-carnitine [mitochondria] + palmitoleoyl-carnitine [cytosol] => L-carnitine [cytosol] + palmitoleoyl-carnitine [mitochondria]
   Genes: SLC25A20 or SLC25A29 or SLC22A4

75. HMR 2649
   heptadecenoylcarnitine(7) [mitochondria] + L-carnitine [cytosol] => heptadecenoylcarnitine(7) [cytosol] + L-carnitine [mitochondria]
   Genes: SLC25A20 or SLC25A29 or SLC22A4

76. (reversible)
   heptadecenoylcarnitine(7) [cytosol] + L-carnitine [mitochondria] => heptadecenoylcarnitine(7) [mitochondria] + L-carnitine [cytosol]
   Genes: SLC25A20 or SLC25A29 or SLC22A4

77. (reversible) (arm)
   CoA + heptadecenoylcarnitine(7) => pmet_HMR_2650_REV  (mitochondria)
   Genes: CRAT or CPT2

78. (reversible) (No1)
   7.215e-06 prot_P43155 [extracellular] + pmet_HMR_2650_REV [mitochondria] => (10Z)-heptadecenoyl-CoA [mitochondria] + L-carnitine [mitochondria]
   Genes: CRAT

79. (arm)
   (10Z)-heptadecenoyl-CoA + L-carnitine => pmet_HMR_2650  (mitochondria)
   Genes: CRAT or CPT2

80. (No1)
   7.215e-06 prot_P43155 [extracellular] + pmet_HMR_2650 [mitochondria] => CoA [mitochondria] + heptadecenoylcarnitine(7) [mitochondria]
   Genes: CRAT

81. (No2)
   0.0057438 prot_P23786 [extracellular] + pmet_HMR_2650 [mitochondria] => CoA [mitochondria] + heptadecenoylcarnitine(7) [mitochondria]
   Genes: CPT2

82. (reversible)
   heptadecenoylcarnitine(8) [cytosol] + L-carnitine [mitochondria] => heptadecenoylcarnitine(8) [mitochondria] + L-carnitine [cytosol]
   Genes: SLC25A20 or SLC25A29 or SLC22A4

83. HMR 2652
   heptadecenoylcarnitine(8) [mitochondria] + L-carnitine [cytosol] => heptadecenoylcarnitine(8) [cytosol] + L-carnitine [mitochondria]
   Genes: SLC25A20 or SLC25A29 or SLC22A4

84. (reversible)
   L-carnitine [mitochondria] + stearoylcarnitine [cytosol] => L-carnitine [cytosol] + stearoylcarnitine [mitochondria]
   Genes: SLC25A20 or SLC25A29 or SLC22A4

85. HMR_2655
   L-carnitine [cytosol] + stearoylcarnitine [mitochondria] => L-carnitine [mitochondria] + stearoylcarnitine [cytosol]
   Genes: SLC25A20 or SLC25A29 or SLC22A4

86. (reversible)
   L-carnitine [mitochondria] + octadecenoylcarnitine(5) [cytosol] => L-carnitine [cytosol] + octadecenoylcarnitine(5) [mitochondria]
   Genes: SLC25A20 or SLC25A29 or SLC22A4

87. HMR_2658
   L-carnitine [cytosol] + octadecenoylcarnitine(5) [mitochondria] => L-carnitine [mitochondria] + octadecenoylcarnitine(5) [cytosol]
   Genes: SLC25A20 or SLC25A29 or SLC22A4

88. (reversible)
   L-carnitine [mitochondria] + octadecenoylcarnitine(7) [cytosol] => L-carnitine [cytosol] + octadecenoylcarnitine(7) [mitochondria]
   Genes: SLC25A20 or SLC25A29 or SLC22A4

89. HMR 2661
   L-carnitine [cytosol] + octadecenoylcarnitine(7) [mitochondria] => L-carnitine [mitochondria] + octadecenoylcarnitine(7) [cytosol]
   Genes: SLC25A20 or SLC25A29 or SLC22A4

90. (reversible)
   L-carnitine [mitochondria] + L-oleoylcarnitine [cytosol] => L-carnitine [cytosol] + L-oleoylcarnitine [mitochondria]
   Genes: SLC25A20 or SLC25A29 or SLC22A4

91. HMR_2664
   L-carnitine [cytosol] + L-oleoylcarnitine [mitochondria] => L-carnitine [mitochondria] + L-oleoylcarnitine [cytosol]
   Genes: SLC25A20 or SLC25A29 or SLC22A4

92. (reversible)
   L-carnitine [mitochondria] + octadecenoylcarnitine(11) [cytosol] => L-carnitine [cytosol] + octadecenoylcarnitine(11) [mitochondria]
   Genes: SLC25A20 or SLC25A29 or SLC22A4

93. HMR 2670
   L-carnitine [cytosol] + octadecenoylcarnitine(11) [mitochondria] => L-carnitine [mitochondria] + octadecenoylcarnitine(11) [cytosol]
   Genes: SLC25A20 or SLC25A29 or SLC22A4

94. (reversible)
   L-carnitine [mitochondria] + nonadecanoylcarnitine [cytosol] => L-carnitine [cytosol] + nonadecanoylcarnitine [mitochondria]
   Genes: SLC25A20 or SLC25A29 or SLC22A4

95. HMR 2676
   L-carnitine [cytosol] + nonadecanoylcarnitine [mitochondria] => L-carnitine [mitochondria] + nonadecanoylcarnitine [cytosol]
   Genes: SLC25A20 or SLC25A29 or SLC22A4

96. (reversible)
   eicosanoylcarnitine [cytosol] + L-carnitine [mitochondria] => eicosanoylcarnitine [mitochondria] + L-carnitine [cytosol]
   Genes: SLC25A20 or SLC25A29 or SLC22A4

97. HMR 2679
   eicosanoylcarnitine [mitochondria] + L-carnitine [cytosol] => eicosanoylcarnitine [cytosol] + L-carnitine [mitochondria]
   Genes: SLC25A20 or SLC25A29 or SLC22A4

98. (reversible)
   eicosenoylcarnitine(7) [cytosol] + L-carnitine [mitochondria] => eicosenoylcarnitine(7) [mitochondria] + L-carnitine [cytosol]
   Genes: SLC25A20 or SLC25A29 or SLC22A4

99. HMR 2682
   eicosenoylcarnitine(7) [mitochondria] + L-carnitine [cytosol] => eicosenoylcarnitine(7) [cytosol] + L-carnitine [mitochondria]
   Genes: SLC25A20 or SLC25A29 or SLC22A4

100. (reversible)
   eicosenoylcarnitine(9) [cytosol] + L-carnitine [mitochondria] => eicosenoylcarnitine(9) [mitochondria] + L-carnitine [cytosol]
   Genes: SLC25A20 or SLC25A29 or SLC22A4

101. HMR 2685
   eicosenoylcarnitine(9) [mitochondria] + L-carnitine [cytosol] => eicosenoylcarnitine(9) [cytosol] + L-carnitine [mitochondria]
   Genes: SLC25A20 or SLC25A29 or SLC22A4

102. (reversible)
   eicosenoylcarnitine(11) [cytosol] + L-carnitine [mitochondria] => eicosenoylcarnitine(11) [mitochondria] + L-carnitine [cytosol]
   Genes: SLC25A20 or SLC25A29 or SLC22A4

103. HMR 2688
   eicosenoylcarnitine(11) [mitochondria] + L-carnitine [cytosol] => eicosenoylcarnitine(11) [cytosol] + L-carnitine [mitochondria]
   Genes: SLC25A20 or SLC25A29 or SLC22A4

104. (reversible)
   heneicosanoylcarnitine [cytosol] + L-carnitine [mitochondria] => heneicosanoylcarnitine [mitochondria] + L-carnitine [cytosol]
   Genes: SLC25A20 or SLC25A29 or SLC22A4

105. HMR 2700
   heneicosanoylcarnitine [mitochondria] + L-carnitine [cytosol] => heneicosanoylcarnitine [cytosol] + L-carnitine [mitochondria]
   Genes: SLC25A20 or SLC25A29 or SLC22A4

106. (reversible)
   docosanoylcarnitine [cytosol] + L-carnitine [mitochondria] => docosanoylcarnitine [mitochondria] + L-carnitine [cytosol]
   Genes: SLC25A20 or SLC25A29 or SLC22A4

107. HMR 2703
   docosanoylcarnitine [mitochondria] + L-carnitine [cytosol] => docosanoylcarnitine [cytosol] + L-carnitine [mitochondria]
   Genes: SLC25A20 or SLC25A29 or SLC22A4

108. (reversible)
   docosenoylcarnitine [cytosol] + L-carnitine [mitochondria] => docosenoylcarnitine [mitochondria] + L-carnitine [cytosol]
   Genes: SLC25A20 or SLC25A29 or SLC22A4

109. HMR 2706
   docosenoylcarnitine [mitochondria] + L-carnitine [cytosol] => docosenoylcarnitine [cytosol] + L-carnitine [mitochondria]
   Genes: SLC25A20 or SLC25A29 or SLC22A4

110. (reversible)
   docosenoylcarnitine(11) [cytosol] + L-carnitine [mitochondria] => docosenoylcarnitine(11) [mitochondria] + L-carnitine [cytosol]
   Genes: SLC25A20 or SLC25A29 or SLC22A4

111. HMR 2709
   docosenoylcarnitine(11) [mitochondria] + L-carnitine [cytosol] => docosenoylcarnitine(11) [cytosol] + L-carnitine [mitochondria]
   Genes: SLC25A20 or SLC25A29 or SLC22A4

112. (reversible)
   L-carnitine [mitochondria] + octadecatrienoylcarnitine [cytosol] => L-carnitine [cytosol] + octadecatrienoylcarnitine [mitochondria]
   Genes: SLC25A20 or SLC25A29 or SLC22A4

113. HMR 2712
   L-carnitine [cytosol] + octadecatrienoylcarnitine [mitochondria] => L-carnitine [mitochondria] + octadecatrienoylcarnitine [cytosol]
   Genes: SLC25A20 or SLC25A29 or SLC22A4

114. (reversible)
   docosahexaenoylcarnitine [cytosol] + L-carnitine [mitochondria] => docosahexaenoylcarnitine [mitochondria] + L-carnitine [cytosol]
   Genes: SLC25A20 or SLC25A29 or SLC22A4

115. HMR 2731
   docosahexaenoylcarnitine [mitochondria] + L-carnitine [cytosol] => docosahexaenoylcarnitine [cytosol] + L-carnitine [mitochondria]
   Genes: SLC25A20 or SLC25A29 or SLC22A4

116. (reversible)
   L-carnitine [mitochondria] + linoleic-carnitine [cytosol] => L-carnitine [cytosol] + linoleic-carnitine [mitochondria]
   Genes: SLC25A20 or SLC25A29 or SLC22A4

117. HMR_2744
   L-carnitine [cytosol] + linoleic-carnitine [mitochondria] => L-carnitine [mitochondria] + linoleic-carnitine [cytosol]
   Genes: SLC25A20 or SLC25A29 or SLC22A4

118. (reversible)
   gamma-linolenoylcarnitine [cytosol] + L-carnitine [mitochondria] => gamma-linolenoylcarnitine [mitochondria] + L-carnitine [cytosol]
   Genes: SLC25A20 or SLC25A29 or SLC22A4

119. HMR_2748
   gamma-linolenoylcarnitine [mitochondria] + L-carnitine [cytosol] => gamma-linolenoylcarnitine [cytosol] + L-carnitine [mitochondria]
   Genes: SLC25A20 or SLC25A29 or SLC22A4

120. (reversible)
   eicosatrienoylcarnitine [cytosol] + L-carnitine [mitochondria] => eicosatrienoylcarnitine [mitochondria] + L-carnitine [cytosol]
   Genes: SLC25A20 or SLC25A29 or SLC22A4

121. HMR 2753
   eicosatrienoylcarnitine [mitochondria] + L-carnitine [cytosol] => eicosatrienoylcarnitine [cytosol] + L-carnitine [mitochondria]
   Genes: SLC25A20 or SLC25A29 or SLC22A4

122. (reversible)
   arachidonyl-carnitine [cytosol] + L-carnitine [mitochondria] => arachidonyl-carnitine [mitochondria] + L-carnitine [cytosol]
   Genes: SLC25A20 or SLC25A29 or SLC22A4

123. HMR 2757
   arachidonyl-carnitine [mitochondria] + L-carnitine [cytosol] => arachidonyl-carnitine [cytosol] + L-carnitine [mitochondria]
   Genes: SLC25A20 or SLC25A29 or SLC22A4

124. (reversible)
   L-carnitine [mitochondria] + ocosatetraenoylcarnitine [cytosol] => L-carnitine [cytosol] + ocosatetraenoylcarnitine [mitochondria]
   Genes: SLC25A20 or SLC25A29 or SLC22A4

125. HMR 2760
   L-carnitine [cytosol] + ocosatetraenoylcarnitine [mitochondria] => L-carnitine [mitochondria] + ocosatetraenoylcarnitine [cytosol]
   Genes: SLC25A20 or SLC25A29 or SLC22A4

126. (reversible)
   eicosadienoylcarnitine [cytosol] + L-carnitine [mitochondria] => eicosadienoylcarnitine [mitochondria] + L-carnitine [cytosol]
   Genes: SLC25A20 or SLC25A29 or SLC22A4

127. HMR 2769
   eicosadienoylcarnitine [mitochondria] + L-carnitine [cytosol] => eicosadienoylcarnitine [cytosol] + L-carnitine [mitochondria]
   Genes: SLC25A20 or SLC25A29 or SLC22A4

128. (arm)
   (9E)-tetradecenoyl-CoA + L-carnitine => pmet_HMR_2613  (mitochondria)
   Genes: CRAT or CPT2

129. (No1)
   7.215e-06 prot_P43155 [extracellular] + pmet_HMR_2613 [mitochondria] => CoA [mitochondria] + tetradecenoylcarnitine(5) [mitochondria]
   Genes: CRAT

130. (reversible) (arm)
   CoA + tetradecenoylcarnitine(5) => pmet_HMR_2613_REV  (mitochondria)
   Genes: CRAT or CPT2

131. (reversible) (No1)
   7.215e-06 prot_P43155 [extracellular] + pmet_HMR_2613_REV [mitochondria] => (9E)-tetradecenoyl-CoA [mitochondria] + L-carnitine [mitochondria]
   Genes: CRAT

132. (arm)
   (7Z)-tetradecenoyl-CoA + L-carnitine => pmet_HMR_2618  (mitochondria)
   Genes: CRAT or CPT2

133. (No1)
   7.215e-06 prot_P43155 [extracellular] + pmet_HMR_2618 [mitochondria] => CoA [mitochondria] + tetradecenoylcarnitine(7) [mitochondria]
   Genes: CRAT

134. (reversible) (arm)
   CoA + tetradecenoylcarnitine(7) => pmet_HMR_2618_REV  (mitochondria)
   Genes: CRAT or CPT2

135. (reversible) (No1)
   7.215e-06 prot_P43155 [extracellular] + pmet_HMR_2618_REV [mitochondria] => (7Z)-tetradecenoyl-CoA [mitochondria] + L-carnitine [mitochondria]
   Genes: CRAT

136. (arm)
   5-tetradecenoyl-CoA + L-carnitine => pmet_HMR_2622  (mitochondria)
   Genes: CRAT or CPT2

137. (No1)
   7.215e-06 prot_P43155 [extracellular] + pmet_HMR_2622 [mitochondria] => CoA [mitochondria] + tetradecenoylcarnitine(9) [mitochondria]
   Genes: CRAT

138. (reversible) (arm)
   CoA + tetradecenoylcarnitine(9) => pmet_HMR_2622_REV  (mitochondria)
   Genes: CRAT or CPT2

139. (reversible) (No1)
   7.215e-06 prot_P43155 [extracellular] + pmet_HMR_2622_REV [mitochondria] => 5-tetradecenoyl-CoA [mitochondria] + L-carnitine [mitochondria]
   Genes: CRAT

140. (arm)
   9-heptadecenoyl-CoA + L-carnitine => pmet_HMR_2653  (mitochondria)
   Genes: CRAT or CPT2

141. (No1)
   7.215e-06 prot_P43155 [extracellular] + pmet_HMR_2653 [mitochondria] => CoA [mitochondria] + heptadecenoylcarnitine(8) [mitochondria]
   Genes: CRAT

142. (reversible) (arm)
   CoA + heptadecenoylcarnitine(8) => pmet_HMR_2653_REV  (mitochondria)
   Genes: CRAT or CPT2

143. (reversible) (No1)
   7.215e-06 prot_P43155 [extracellular] + pmet_HMR_2653_REV [mitochondria] => 9-heptadecenoyl-CoA [mitochondria] + L-carnitine [mitochondria]
   Genes: CRAT

144. (arm)
   (13Z)-octadecenoyl-CoA + L-carnitine => pmet_HMR_2659  (mitochondria)
   Genes: CRAT or CPT2

145. (No1)
   7.215e-06 prot_P43155 [extracellular] + pmet_HMR_2659 [mitochondria] => CoA [mitochondria] + octadecenoylcarnitine(5) [mitochondria]
   Genes: CRAT

146. (reversible) (arm)
   CoA + octadecenoylcarnitine(5) => pmet_HMR_2659_REV  (mitochondria)
   Genes: CRAT or CPT2

147. (reversible) (No1)
   7.215e-06 prot_P43155 [extracellular] + pmet_HMR_2659_REV [mitochondria] => (13Z)-octadecenoyl-CoA [mitochondria] + L-carnitine [mitochondria]
   Genes: CRAT

148. (arm)
   (9E)-octadecenoyl-CoA + L-carnitine => pmet_HMR_2668  (mitochondria)
   Genes: CRAT or CPT2

149. (No1)
   7.215e-06 prot_P43155 [extracellular] + pmet_HMR_2668 [mitochondria] => (9E)-octadecenoylcarnitine [mitochondria] + CoA [mitochondria]
   Genes: CRAT

150. (reversible) (arm)
   (9E)-octadecenoylcarnitine + CoA => pmet_HMR_2668_REV  (mitochondria)
   Genes: CRAT or CPT2

151. (reversible) (No1)
   7.215e-06 prot_P43155 [extracellular] + pmet_HMR_2668_REV [mitochondria] => (9E)-octadecenoyl-CoA [mitochondria] + L-carnitine [mitochondria]
   Genes: CRAT

152. (arm)
   (7Z)-octadecenoyl-CoA + L-carnitine => pmet_HMR_2671  (mitochondria)
   Genes: CRAT or CPT2

153. (No1)
   7.215e-06 prot_P43155 [extracellular] + pmet_HMR_2671 [mitochondria] => CoA [mitochondria] + octadecenoylcarnitine(11) [mitochondria]
   Genes: CRAT

154. (reversible) (arm)
   CoA + octadecenoylcarnitine(11) => pmet_HMR_2671_REV  (mitochondria)
   Genes: CRAT or CPT2

155. (reversible) (No1)
   7.215e-06 prot_P43155 [extracellular] + pmet_HMR_2671_REV [mitochondria] => (7Z)-octadecenoyl-CoA [mitochondria] + L-carnitine [mitochondria]
   Genes: CRAT

156. (arm)
   (6Z,9Z)-octadecadienoyl-CoA + L-carnitine => pmet_HMR_2674  (mitochondria)
   Genes: CRAT or CPT2

157. (No1)
   7.215e-06 prot_P43155 [extracellular] + pmet_HMR_2674 [mitochondria] => (6Z,9Z)-octadecadienoylcarnitine [mitochondria] + CoA [mitochondria]
   Genes: CRAT

158. (reversible) (arm)
   (6Z,9Z)-octadecadienoylcarnitine + CoA => pmet_HMR_2674_REV  (mitochondria)
   Genes: CRAT or CPT2

159. (reversible) (No1)
   7.215e-06 prot_P43155 [extracellular] + pmet_HMR_2674_REV [mitochondria] => (6Z,9Z)-octadecadienoyl-CoA [mitochondria] + L-carnitine [mitochondria]
   Genes: CRAT

160. (arm)
   (13Z)-eicosenoyl-CoA + L-carnitine => pmet_HMR_2683  (mitochondria)
   Genes: CRAT or CPT2

161. (No1)
   7.215e-06 prot_P43155 [extracellular] + pmet_HMR_2683 [mitochondria] => CoA [mitochondria] + eicosenoylcarnitine(7) [mitochondria]
   Genes: CRAT

162. (reversible) (arm)
   CoA + eicosenoylcarnitine(7) => pmet_HMR_2683_REV  (mitochondria)
   Genes: CRAT or CPT2

163. (reversible) (No1)
   7.215e-06 prot_P43155 [extracellular] + pmet_HMR_2683_REV [mitochondria] => (13Z)-eicosenoyl-CoA [mitochondria] + L-carnitine [mitochondria]
   Genes: CRAT

164. (arm)
   (11Z)-eicosenoyl-CoA + L-carnitine => pmet_HMR_2686  (mitochondria)
   Genes: CRAT or CPT2

165. (No1)
   7.215e-06 prot_P43155 [extracellular] + pmet_HMR_2686 [mitochondria] => CoA [mitochondria] + eicosenoylcarnitine(9) [mitochondria]
   Genes: CRAT

166. (reversible) (arm)
   CoA + eicosenoylcarnitine(9) => pmet_HMR_2686_REV  (mitochondria)
   Genes: CRAT or CPT2

167. (reversible) (No1)
   7.215e-06 prot_P43155 [extracellular] + pmet_HMR_2686_REV [mitochondria] => (11Z)-eicosenoyl-CoA [mitochondria] + L-carnitine [mitochondria]
   Genes: CRAT

168. (arm)
   9-eicosenoyl-CoA + L-carnitine => pmet_HMR_2689  (mitochondria)
   Genes: CRAT or CPT2

169. (No1)
   7.215e-06 prot_P43155 [extracellular] + pmet_HMR_2689 [mitochondria] => CoA [mitochondria] + eicosenoylcarnitine(11) [mitochondria]
   Genes: CRAT

170. (reversible) (arm)
   CoA + eicosenoylcarnitine(11) => pmet_HMR_2689_REV  (mitochondria)
   Genes: CRAT or CPT2

171. (reversible) (No1)
   7.215e-06 prot_P43155 [extracellular] + pmet_HMR_2689_REV [mitochondria] => 9-eicosenoyl-CoA [mitochondria] + L-carnitine [mitochondria]
   Genes: CRAT

172. (arm)
   (8Z,11Z)-eicosadienoyl-CoA + L-carnitine => pmet_HMR_2692  (mitochondria)
   Genes: CRAT or CPT2

173. (No1)
   7.215e-06 prot_P43155 [extracellular] + pmet_HMR_2692 [mitochondria] => (8Z,11Z)-eicosadienoylcarnitine [mitochondria] + CoA [mitochondria]
   Genes: CRAT

174. (reversible) (arm)
   (8Z,11Z)-eicosadienoylcarnitine + CoA => pmet_HMR_2692_REV  (mitochondria)
   Genes: CRAT or CPT2

175. (reversible) (No1)
   7.215e-06 prot_P43155 [extracellular] + pmet_HMR_2692_REV [mitochondria] => (8Z,11Z)-eicosadienoyl-CoA [mitochondria] + L-carnitine [mitochondria]
   Genes: CRAT

176. (arm)
   (5Z,8Z,11Z)-eicosatrienoyl-CoA + L-carnitine => pmet_HMR_2697  (mitochondria)
   Genes: CRAT or CPT2

177. (No1)
   7.215e-06 prot_P43155 [extracellular] + pmet_HMR_2697 [mitochondria] => (5Z,8Z,11Z)-eicosatrienoylcarnitine [mitochondria] + CoA [mitochondria]
   Genes: CRAT

178. (reversible) (arm)
   (5Z,8Z,11Z)-eicosatrienoylcarnitine + CoA => pmet_HMR_2697_REV  (mitochondria)
   Genes: CRAT or CPT2

179. (reversible) (No1)
   7.215e-06 prot_P43155 [extracellular] + pmet_HMR_2697_REV [mitochondria] => (5Z,8Z,11Z)-eicosatrienoyl-CoA [mitochondria] + L-carnitine [mitochondria]
   Genes: CRAT

180. (arm)
   (13Z)-docosenoyl-CoA + L-carnitine => pmet_HMR_2707  (mitochondria)
   Genes: CRAT or CPT2

181. (No1)
   7.215e-06 prot_P43155 [extracellular] + pmet_HMR_2707 [mitochondria] => CoA [mitochondria] + docosenoylcarnitine [mitochondria]
   Genes: CRAT

182. (reversible) (arm)
   CoA + docosenoylcarnitine => pmet_HMR_2707_REV  (mitochondria)
   Genes: CRAT or CPT2

183. (reversible) (No1)
   7.215e-06 prot_P43155 [extracellular] + pmet_HMR_2707_REV [mitochondria] => (13Z)-docosenoyl-CoA [mitochondria] + L-carnitine [mitochondria]
   Genes: CRAT

184. (arm)
   (11Z)-docosenoyl-CoA + L-carnitine => pmet_HMR_2710  (mitochondria)
   Genes: CRAT or CPT2

185. (No1)
   7.215e-06 prot_P43155 [extracellular] + pmet_HMR_2710 [mitochondria] => CoA [mitochondria] + docosenoylcarnitine(11) [mitochondria]
   Genes: CRAT

186. (reversible) (arm)
   CoA + docosenoylcarnitine(11) => pmet_HMR_2710_REV  (mitochondria)
   Genes: CRAT or CPT2

187. (reversible) (No1)
   7.215e-06 prot_P43155 [extracellular] + pmet_HMR_2710_REV [mitochondria] => (11Z)-docosenoyl-CoA [mitochondria] + L-carnitine [mitochondria]
   Genes: CRAT

188. (arm)
   (6Z,9Z,12Z,15Z)-octadecatetraenoyl-CoA + L-carnitine => pmet_HMR_2716  (mitochondria)
   Genes: CRAT or CPT2

189. (No1)
   7.215e-06 prot_P43155 [extracellular] + pmet_HMR_2716 [mitochondria] => (6Z,9Z,12Z,15Z)-octadecatetraenoylcarnitine [mitochondria] + CoA [mitochondria]
   Genes: CRAT

190. (reversible) (arm)
   (6Z,9Z,12Z,15Z)-octadecatetraenoylcarnitine + CoA => pmet_HMR_2716_REV  (mitochondria)
   Genes: CRAT or CPT2

191. (reversible) (No1)
   7.215e-06 prot_P43155 [extracellular] + pmet_HMR_2716_REV [mitochondria] => (6Z,9Z,12Z,15Z)-octadecatetraenoyl-CoA [mitochondria] + L-carnitine [mitochondria]
   Genes: CRAT

192. (arm)
   (8Z,11Z,14Z,17Z)-eicosatetraenoyl-CoA + L-carnitine => pmet_HMR_2719  (mitochondria)
   Genes: CRAT or CPT2

193. (No1)
   7.215e-06 prot_P43155 [extracellular] + pmet_HMR_2719 [mitochondria] => (8Z,11Z,14Z,17Z)-eicosatetraenoylcarnitine [mitochondria] + CoA [mitochondria]
   Genes: CRAT

194. (reversible) (arm)
   (8Z,11Z,14Z,17Z)-eicosatetraenoylcarnitine + CoA => pmet_HMR_2719_REV  (mitochondria)
   Genes: CRAT or CPT2

195. (reversible) (No1)
   7.215e-06 prot_P43155 [extracellular] + pmet_HMR_2719_REV [mitochondria] => (8Z,11Z,14Z,17Z)-eicosatetraenoyl-CoA [mitochondria] + L-carnitine [mitochondria]
   Genes: CRAT

196. (arm)
   (5Z,8Z,11Z,14Z,17Z)-eicosapentaenoyl-CoA + L-carnitine => pmet_HMR_2724  (mitochondria)
   Genes: CRAT or CPT2

197. (No1)
   7.215e-06 prot_P43155 [extracellular] + pmet_HMR_2724 [mitochondria] => (5Z,8Z,11Z,14Z,17Z)-eicosapentaenoylcarnitine [mitochondria] + CoA [mitochondria]
   Genes: CRAT

198. (reversible) (arm)
   (5Z,8Z,11Z,14Z,17Z)-eicosapentaenoylcarnitine + CoA => pmet_HMR_2724_REV  (mitochondria)
   Genes: CRAT or CPT2

199. (reversible) (No1)
   7.215e-06 prot_P43155 [extracellular] + pmet_HMR_2724_REV [mitochondria] => (5Z,8Z,11Z,14Z,17Z)-eicosapentaenoyl-CoA [mitochondria] + L-carnitine [mitochondria]
   Genes: CRAT

200. (arm)
   (7Z,10Z,13Z,16Z,19Z)-docosapentaenoyl-CoA + L-carnitine => pmet_HMR_2729  (mitochondria)
   Genes: CRAT or CPT2

201. (No1)
   7.215e-06 prot_P43155 [extracellular] + pmet_HMR_2729 [mitochondria] => (7Z,10Z,13Z,16Z,19Z)-docosapentaenoylcarnitine [mitochondria] + CoA [mitochondria]
   Genes: CRAT

202. (reversible) (arm)
   (7Z,10Z,13Z,16Z,19Z)-docosapentaenoylcarnitine + CoA => pmet_HMR_2729_REV  (mitochondria)
   Genes: CRAT or CPT2

203. (reversible) (No1)
   7.215e-06 prot_P43155 [extracellular] + pmet_HMR_2729_REV [mitochondria] => (7Z,10Z,13Z,16Z,19Z)-docosapentaenoyl-CoA [mitochondria] + L-carnitine [mitochondria]
   Genes: CRAT

204. (arm)
   (4Z,7Z,10Z,13Z,16Z,19Z)-docosahexaenoyl-CoA + L-carnitine => pmet_HMR_2732  (mitochondria)
   Genes: CRAT or CPT2

205. (No1)
   7.215e-06 prot_P43155 [extracellular] + pmet_HMR_2732 [mitochondria] => CoA [mitochondria] + docosahexaenoylcarnitine [mitochondria]
   Genes: CRAT